One subsystem of iST807 (jplfaria/play), a genome-scale metabolic model of Methanosarcina acetivorans C2A: 17 reactions and 66 genes.
The model file names no subsystems; reactions are grouped by the subsystem or pathway that their identifiers have in BiGG, VMH, KEGG or MetaCyc, so a group may be only a fragment of its pathway.

1. Alanyl-tRNA synthetase, EC 6.1.1.7
   ala-L + trnaala + atp → amp + ppi + alatrna  (cytoplasm)
   Genes: alaS and (MA_RS07630 or MA_RS08410 or MA_RS16385)

2. Arginyl-tRNA synthetase, EC 6.1.1.19
   trnaarg + atp + arg-L → amp + argtrna + ppi  (cytoplasm)
   Genes: argS and (MA_RS12690 or MA_RS19730 or MA_RS22730 or MA_RS23005 or MA_RS22675)

3. Aspartyl-tRNA synthetase, EC 6.1.1.12, 6.1.1.23
   asp-L + trnaasp + atp → amp + asptrna + ppi  (cytoplasm)
   Genes: aspS and (MA_RS01150)

4. Cysteinyl-tRNA synthetase, EC 6.1.1.15, 6.1.1.16
   cys-L + atp + trnacys → amp + cystrna + ppi  (cytoplasm)
   Genes: cysS and (MA_RS24055)

5. Glycyl-tRNA synthetase, EC 6.1.1.14
   trnagly + atp + gly → amp + glytrna + ppi  (cytoplasm)
   Genes: glyS and (MA_RS17925 or MA_RS21645 or MA_RS17240 or MA_RS17225 or MA_RS03815)

6. Histidyl-tRNA synthetase, EC 6.1.1.21
   trnahis + his-L + atp → amp + histrna + ppi  (cytoplasm)
   Genes: hisS and (MA_RS14960)

7. Isoleucyl-tRNA synthetase, EC 6.1.1.5
   trnaile + atp + ile-L → amp + ppi + iletrna  (cytoplasm)
   Genes: ileS and (MA_RS16380 or MA_RS16375)

8. Leucyl-tRNA synthetase, EC 6.1.1.4
   leu-L + trnaleu + atp → amp + leutrna + ppi  (cytoplasm)
   Genes: leuS and (MA_RS12315 or MA_RS17295 or MA_RS21640 or MA_RS12735 or MA_RS05815 or MA_RS05820)

9. Lysyl-tRNA synthetase, EC 6.1.1.6
   lys-L + trnalys + atp → amp + lystrna + ppi  (cytoplasm)
   Genes: lysS or lysS and (MA_RS06570 or MA_RS00285)

10. Methionyl-tRNA synthetase, EC 6.1.1.10
   trnamet + met-L + atp → amp + mettrna + ppi  (cytoplasm)
   Genes: metG and (MA_RS23930 or MA_RS20290 or MA_RS23925 or MA_RS04355)

11. Phenylalanyl-tRNA synthetase, EC 6.1.1.20
   phe-L + trnaphe + atp → amp + phetrna + ppi  (cytoplasm)
   Genes: pheS and pheT and (MA_RS17235 or MA_RS17220)

12. Prolyl-tRNA synthetase, EC 6.1.1.15
   trnapro + pro-L + atp → amp + protrna + ppi  (cytoplasm)
   Genes: proS and (MA_RS02740 or MA_RS03145 or MA_RS03720)

13. Seryl-tRNA synthetase, EC 6.1.1.11
   trnaser + atp + ser-L → sertrna + amp + ppi  (cytoplasm)
   Genes: serS and (MA_RS20730 or MA_RS14745 or MA_RS03375 or MA_RS05760)

14. Threonyl-tRNA synthetase, EC 6.1.1.3
   trnathr + thr-L + atp → amp + ppi + thrtrna  (cytoplasm)
   Genes: MA_RS15190 and (MA_RS01400 or MA_RS21860 or MA_RS03225)

15. Tryptophanyl-tRNA synthetase, EC 6.1.1.2
   trnatrp + trp-L + atp → amp + trptrna + ppi  (cytoplasm)
   Genes: MA_RS00935 and (MAt4692)

16. Tyrosyl-tRNA synthetase, EC 6.1.1.1
   tyr-L + trnatyr + atp → amp + tyrtrna + ppi  (cytoplasm)
   Genes: MA_RS04250 and (MA_RS01155)

17. Valyl-tRNA synthetase, EC 6.1.1.9
   val-L + trnaval + atp → amp + ppi + valtrna  (cytoplasm)
   Genes: MA_RS15970 and (MA_RS17230 or MA_RS09425 or MA_RS02705 or MA_RS17215)

Subsystem: tRNA charging